Organism: Saccharomyces cerevisiae
Category: Metabolite Pathway / Metabolic

Description:
The biosynthesis of cardiolipin (CL) begins in the endoplasmic reticulum. Glycerone phosphate interacts with an NADPH resulting in the release of NADP and glycerol 3-phosphate. Glycerol 3-phosphate reacts with glycerol-3-phosphate O-acyltransferase resulting in the release of 1-acyl-sn-glycerol 3-phosphate (lysophosphatidic acid or LysoPA). The resulting compound reacts with an acyl-CoA via lysophosphatidate acyltransferase, resulting in the release of a phosphatidic acid (PA or 1,2-diacyl-sn-glycerol 3-phosphate). Phosphatidic acid is transported to the mitochondrial outer membrane. Once in, it gets transported into the mitochondrial inner membrane. The phosphatidic acid reacts with cytidine triphosphate through a phosphatidate cytidyltransferase resulting in the release of a CDP-diacylglycerol (CDP-DG). The resulting compound reacts with a glycerol 3-phosphate through a CDP-diacylglycerol-glycerol-3-phosphate 3-phosphatidyltransferase resulting in the release of cytidine monophosphate and phosphatidylglycerophosphate (PGP). PGP reacts with phosphatidylglycerophosphatase GEP4 resulting in the release of phosphatidylglycerol (PG). PG reacts with a CDP-DG through a cardiolipin synthase resulting in the release of CL and cytidine monophosphate. Cardiolipin remodelling begins with the removal of an acyl chain to form 1-monolysocardiolipin (1-MLCL) via the lipase Cld1p. This is followed by the enzyme Taz1p transferring an acyl chain from a phospholipid (e.g. phosphatidylcholine) to reform cardiolipin.

Proteins:
Glycerol-3-phosphate O-acyltransferase 2 (GPT2, P36148); Glycerol-3-phosphate O-acyltransferase 1 (SCT1, P32784); acyl-CoA:lyso-phospholipid acyltransferase (ALE1, Q08548); Probable 1-acyl-sn-glycerol-3-phosphate acyltransferase (SLC1, P33333); Lipase 4 (TGL4, P36165); Lysophosphatidic acid:oleoyl-CoA acyltransferase 1 (LOA1, Q06508); Lipase 5 (TGL5, Q12043); CDP-diacylglycerol--glycerol-3-phosphate 3-phosphatidyltransferase (PGS1, P25578); Phosphatidate cytidylyltransferase, mitochondrial (TAM41, P53230); Phosphatidylglycerophosphatase GEP4, mitochondrial (GEP4, P38812); Protein UPS1, mitochondrial (UPS1, Q05776); Mitochondrial distribution and morphology protein 34 (MDM34, P53083); Phosphatidate cytidylyltransferase (CDS1, P38221); Mitochondrial distribution and morphology protein 35 (MDM35, O60200); Maintenance of mitochondrial morphology protein 1 (MMM1, P41800); Mitochondrial distribution and morphology protein 10 (MDM10, P18409); Mitochondrial distribution and morphology protein 12 (MDM12, Q92328); Cardiolipin synthase (CMP-forming) (CRD1, Q07560); lipase Cldp1 (CENPK1137D_3078, N1P9W4); transacylase Taz1p (CENPK1137D_1833, N1NWI7)

Metabolites:
(2E)-Hexadecenoyl-CoA; 1-MLCL(0:0/10:0/18:0/18:0); 1-palmitoylglycerol 3-phosphate; 2-MLCL(10:0/18:0/18:0/0:0); CDP-DG(10:0/18:0); CDP-DG(18:0/26:1(9Z)); CL(10:0/18:0/18:0/26:1(9Z)); Coenzyme A; Cytidine monophosphate; Cytidine triphosphate; Glycerol 3-phosphate; Glycerone phosphate; Hydrogen Ion; NADP; NADPH; PA(10:0/18:0); PG(16:0/16:0); PGP(16:0/16:0); Palmityl-CoA; Phosphate; Pyrophosphate; Water

Reactions and transport:
1. Hydrogen Ion + Glycerone phosphate + NADPH => NADP + Glycerol 3-phosphate
2. (2E)-Hexadecenoyl-CoA + Glycerol 3-phosphate => Coenzyme A + 1-palmitoylglycerol 3-phosphate; catalysed by Glycerol-3-phosphate O-acyltransferase (GPT2, SCT1)
3. Palmityl-CoA + 1-palmitoylglycerol 3-phosphate => Coenzyme A + PA(10:0/18:0); catalysed by oleoyl-CoA: lysophosphatidate acyltransferase (LOA1, ALE1, TGL4, SLC1, TGL5)
4. Transport: PA(10:0/18:0) [Mitochondrial Outer Membrane] => PA(10:0/18:0) [Inner Membrane]; transporter: Ups1/Mdm35p heterodimer (UPS1, MDM35)
5. Transport: PA(10:0/18:0) [Endoplasmic Reticulum] => PA(10:0/18:0) [Mitochondrial Outer Membrane]; transporter: ERMES COMPLEX (MMM1, MDM12, MDM10, MDM34)
6. Cytidine triphosphate + Hydrogen Ion + PA(10:0/18:0) => CDP-DG(10:0/18:0) + Pyrophosphate; catalysed by Phosphatidate cytidylyltransferase (CDS1, TAM41); EC 2.7.7.41
7. CDP-DG(10:0/18:0) + Glycerol 3-phosphate => Cytidine monophosphate + PGP(16:0/16:0) + Hydrogen Ion; catalysed by CDP-diacylglycerol--glycerol-3-phosphate 3-phosphatidyltransferase (PGS1); EC 2.7.8.5
8. Water + PGP(16:0/16:0) => PG(16:0/16:0) + Phosphate; catalysed by Phosphatidylglycerophosphatase GEP4, mitochondrial (GEP4); EC 3.1.3.27
9. PG(16:0/16:0) + CDP-DG(18:0/26:1(9Z)) => Cytidine monophosphate + CL(10:0/18:0/18:0/26:1(9Z)) + Hydrogen Ion; catalysed by Cardiolipin synthase (CMP-forming) (CRD1); EC 2.7.8.41
10. CL(10:0/18:0/18:0/26:1(9Z)) => CL(10:0/18:0/18:0/26:1(9Z)) (the change is not specified)
11. CL(10:0/18:0/18:0/26:1(9Z)) => 1-MLCL(0:0/10:0/18:0/18:0); catalysed by lipase Cldp1 (CENPK1137D_3078)
12. 1-MLCL(0:0/10:0/18:0/18:0) => 2-MLCL(10:0/18:0/18:0/0:0)
13. 2-MLCL(10:0/18:0/18:0/0:0) => 2-MLCL(10:0/18:0/18:0/0:0) (the change is not specified)
14. 2-MLCL(10:0/18:0/18:0/0:0) => CL(10:0/18:0/18:0/26:1(9Z)); catalysed by transacylase Taz1p (CENPK1137D_1833)

References:
PMID 8196651, PMID 7961476, PMID 15210723, PMID 7476212, PMID 8789261, PMID 9169874, PMID 11544256, PMID 8196765, PMID 24374639, PMID 7608137, PMID 1332308, PMID 8972579, PMID 8203164

Pathway: Cardiolipin Biosynthesis CL(10:0/18:0/18:0/26:1(9Z)) (SMP0004831, PW005629)